One subsystem of Path2Models BMID000000141681, a genome-scale metabolic model of Thermoanaerobacterium xylanolyticum (strain ATCC 49914 / DSM 7097 / LX-11): 4 reactions and 5 genes.
The model assigns no subsystems; reactions are grouped by the KEGG pathway of their KEGG reaction, so a group may be only a fragment of its pathway. Arrows are two-way because the pipeline did not curate directions.

1. 3,4-dihydroxyphenylethyleneglycol:NAD+ oxidoreductase, EC 1.1.1.1
   3,4-dihydroxyphenylethyleneglycol + NAD(+) <-> H(+) + NADH(2-) + 3,4-dihydroxymandelaldehyde  (intracellular)
   Genes: Thexy_0372 or Thexy_2316
   KEGG R04880

2. L-tyrosine:2-oxoglutarate aminotransferase, EC 2.6.1.1, 2.6.1.5, 2.6.1.57, 2.6.1.9
   2-oxoglutarate + L-tyrosine zwitterion <-> 3-(4-hydroxyphenyl)pyruvate + L-glutamate  (intracellular)
   Genes: Thexy_0848 or Thexy_1256 or Thexy_0447
   KEGG R00734

3. L-Tyrosine:oxygen oxidoreductase (deaminating), EC 1.4.3.2
   H(+) + H2O + dioxygen + L-tyrosine zwitterion <-> H(+) + NH4(+) + 3-(4-hydroxyphenyl)pyruvate + hydrogen peroxide  (intracellular)
   Genes: Thexy_0447 or Thexy_0848 or Thexy_1256
   KEGG R00729

4. L-tyrosine:pyruvate aminotransferase, EC 2.6.1.58
   pyruvate + L-tyrosine zwitterion <-> 3-(4-hydroxyphenyl)pyruvate + L-alanine zwitterion  (intracellular)
   Genes: Thexy_0447 or Thexy_0848 or Thexy_1256
   KEGG R09254

Genes: Thexy_0372, Thexy_2316, Thexy_0848, Thexy_1256, Thexy_0447

Subsystem: Tyrosine metabolism